mcadre_results (LewisLabUCSD/iCHO3K): genome-scale metabolic model of Homo sapiens
File mcadre_results.mat in the GitHub repository LewisLabUCSD/iCHO3K.

The model has 3742 reactions, 2766 metabolites and 1905 genes. Metabolites by compartment: cytosol 995, extracellular space 404, mitochondrion 393, Golgi apparatus 284, endoplasmic reticulum 235, lysosome 217, peroxisome 143, nucleus 95.

Subsystems (reactions, genes):
- Transport, Extracellular: 511, 194
- Exchange and demand reactions: 431, 0
- Transport, Mitochondrial: 189, 30
- Nucleotides: 167, 107
- N-Glycan Biosynthesis: 108, 36
- Carnitine shuttle: 107, 6
- Transport, Endoplasmic Reticular: 94, 4
- Sphingolipid Metabolism: 79, 39
- Transport, Peroxisomal: 79, 1
- Keratan sulfate degradation: 75, 11
- Transport, Golgi Apparatus: 72, 12
- Transport, Lysosomal: 71, 25
- Inositol Phosphate Metabolism: 67, 59
- Transport, Nuclear: 62, 0
- Keratan sulfate biosynthesis: 59, 21
- Steroid Metabolism: 58, 33
- Glycerophospholipid Metabolism: 51, 68
- R Group Synthesis: 50, 0
- Folate Metabolism: 50, 13
- Tyrosine metabolism: 49, 41
- Blood Group Biosynthesis: 46, 11
- Chondroitin / heparan sulfate biosynthesis: 45, 43
- Tryptophan metabolism: 44, 44
- Chondroitin sulfate degradation: 44, 10
- Cholesterol Metabolism: 43, 27
- Fatty Acid Metabolism: 42, 18
- Bile Acid Biosynthesis: 41, 16
- Fatty acid activation: 37, 10
- Glycosylphosphatidylinositol (GPI)-anchor biosynthesis: 36, 23
- Vitamin A Metabolism: 35, 15
- Arginine and Proline Metabolism: 33, 33
- Pyruvate Metabolism: 31, 40
- Glycolysis/Gluconeogenesis: 31, 80
- Glycine, Serine, and Threonine Metabolism: 30, 25
- Valine, Leucine, and Isoleucine Metabolism: 30, 28
- Fatty acid oxidation: 29, 5
- Heparan sulfate degradation: 27, 6
- Urea cycle/amino group metabolism: 25, 20
- Eicosanoid Metabolism: 25, 24
- Fatty acid elongation: 25, 5
- Aminosugar Metabolism: 24, 23
- NAD Metabolism: 23, 15
- Lysine Metabolism: 22, 31
- Starch and Sucrose Metabolism: 21, 27
- Cysteine Metabolism: 20, 15
- Pyrimidine Catabolism: 19, 14
- Fatty acid oxidation, peroxisome: 19, 6
- Pentose Phosphate Pathway: 18, 15
- Citric Acid Cycle: 17, 26
- N-Glycan Degradation: 16, 15
- Fructose and Mannose Metabolism: 16, 29
- CYP Metabolism: 15, 16
- O-Glycan Biosynthesis: 15, 23
- Glyoxylate and Dicarboxylate Metabolism: 15, 30
- Vitamin D: 14, 3
- Ubiquinone Biosynthesis: 14, 4
- Triacylglycerol Synthesis: 13, 24
- Miscellaneous: 13, 27
- Ascorbate and Aldarate Metabolism: 13, 13
- Glutamate metabolism: 12, 15
- Pentose and Glucuronate Interconversions: 12, 5
- Selenoamino acid metabolism: 12, 17
- Alanine and Aspartate Metabolism: 12, 13
- Biotin Metabolism: 12, 2
- Galactose metabolism: 12, 19
- beta-Alanine metabolism: 11, 20
- Propanoate Metabolism: 11, 17
- Purine Catabolism: 11, 6
- Glutathione Metabolism: 11, 16
- Histidine Metabolism: 11, 22
- Heme Biosynthesis: 10, 8
- IMP Biosynthesis: 10, 6
- Nucleic acid degradation: 9, 1
- Phenylalanine metabolism: 9, 13
- Limonene and pinene degradation: 9, 15
- Tetrahydrobiopterin: 9, 5
- Vitamin B6 Metabolism: 9, 4
- Pyrimidine Biosynthesis: 8, 6
- C5-Branched dibasic acid metabolism: 8, 3
- Taurine and hypotaurine metabolism: 7, 5
- Oxidative Phosphorylation: 6, 92
- ROS Detoxification: 6, 4
- CoA Biosynthesis: 6, 7
- Thiamine Metabolism: 6, 2
- Methionine Metabolism: 5, 11
- Alkaloid biosynthesis II: 5, 5
- Nucleotide Sugar Metabolism: 5, 2
- Hyaluronan Metabolism: 5, 6
- Riboflavin Metabolism: 4, 4
- CoA Catabolism: 4, 4
- Butanoate Metabolism: 3, 9
- Salvage Pathway: 3, 2
- D-alanine metabolism: 3, 3
- Stilbene, coumarine and lignin biosynthesis: 2, 2
- Heme Degradation: 2, 4
- Vitamin B12 Metabolism: 2, 1
- D-arg and D-orn metabolism: 2, 1
- Others: 2, 0
- Tyr, Phe, Trp Biosynthesis: 1, 1